One subsystem of KBase model GCF_000021545.1, a genome-scale metabolic model of Sulfurihydrogenibium azorense Az-Fu1: 8 reactions and 5 genes.
The model file names no subsystems; reactions are grouped by the subsystem or pathway that their identifiers have in BiGG, VMH, KEGG or MetaCyc, so a group may be only a fragment of its pathway.

- L-2-Amino-6-oxopimelate -> H2O + H+ + tetrahydrodipicolinate in the cytosol. rxn03012 (EC 3.5.99.-), no gene assigned. KEGG R04336.
- CoA + N-Succinyl-L-2-amino-6-oxopimelate -> H2O + Succinyl-CoA + tetrahydrodipicolinate in the cytosol. Succinyl-CoA:2,3,4,5-tetrahydropyridine-2,6-dicarboxylate N-succinyltransferase (EC 2.3.1.117), encoded by SULAZ_RS08405. KEGG R04365.
- H2O + N-Succinyl-L-2,6-diaminopimelate <-> Succinate + LL-2,6-Diaminopimelate in the cytosol. N-Succinyl-LL-2,6-diaminoheptanedioate amidohydrolase (EC 3.5.1.18), encoded by SULAZ_RS03830. KEGG R02734.
- LL-2,6-Diaminopimelate <-> meso-2,6-Diaminopimelate in the cytosol. LL-2,6-Diaminoheptanedioate 2-epimerase (EC 5.1.1.7), encoded by SULAZ_RS04740. KEGG R02735.
- ATP + meso-2,6-Diaminopimelate + UDP-N-acetylmuramoyl-L-alanyl-D-glutamate -> ADP + Phosphate + H+ + UDP-N-acetylmuramoyl-L-alanyl-D-gamma-glutamyl-meso-2-6-diaminopimelate in the cytosol. UDP-N-acetylmuramoyl-L-alanyl-D-glutamate:(L)-meso-2,6-diaminoheptanedioate gamma-ligase (ADP-forming) (EC 6.3.2.13), encoded by SULAZ_RS03985. KEGG R02788.
- ATP + Ala-Ala + UDP-N-acetylmuramoyl-L-alanyl-D-gamma-glutamyl-meso-2-6-diaminopimelate -> ADP + Phosphate + H+ + UDP-N-acetylmuramoyl-L-alanyl-D-glutamyl-6-carboxy-L-lysyl-D-alanyl- D-alanine in the cytosol. UDP-N-acetylmuramoyl-L-alanyl-D-glutamyl-meso-2,6-diaminoheptanedioate:D-alanyl-D-alanine ligase(ADP-forming) (EC 6.3.2.10, 6.3.2.15), no gene assigned. KEGG R04617.
- H+ + meso-2,6-Diaminopimelate -> CO2 + L-Lysine in the cytosol. meso-2,6-diaminoheptanedioate carboxy-lyase (L-lysine-forming) (EC 4.1.1.20), encoded by SULAZ_RS01920. KEGG R00451.
- NADPH + H+ + Dihydrodipicolinate -> NADP + tetrahydrodipicolinate in the cytosol. 2,3,4,5-Tetrahydrodipicolinate:NADP+ oxidoreductase (EC 1.3.1.26), no gene assigned. KEGG R04199.

Subsystem: Lysine biosynthesis